Pathway: Novobiocin biosynthesis - Rhizobium sp. 11515TR
KEGG pathway rhr00401
Organism: Rhizobium sp. 11515TR (Prokaryotes > Bacteria > Alphaproteobacteria > Rhizobium)
Genes are placed on KEGG's reference pathway by orthology. The organism may not use every step.
Class: Metabolism > Biosynthesis of other secondary metabolites

[Reactions]
L-Tyrosine <=> 3-(4-Hydroxyphenyl)pyruvate. L-Tyrosine + 2-Oxoglutarate <=> 3-(4-Hydroxyphenyl)pyruvate + L-Glutamate (R00734, EC 2.6.1.1, 2.6.1.57, 2.6.1.9). Catalysed by aspartate aminotransferase: CKA34_15440, CKA34_17080, CKA34_21090; histidinol-phosphate aminotransferase: CKA34_08000, CKA34_08805, CKA34_19335; aromatic-amino-acid transaminase: CKA34_24880.
Prephenate => 3-(4-Hydroxyphenyl)pyruvate. Prephenate + NAD+ <=> 3-(4-Hydroxyphenyl)pyruvate + CO2 + NADH + H+ (R01728, EC 1.3.1.12). Catalysed by cyclohexadieny/prephenate dehydrogenase: CKA34_19330.
